SRR9220542.asm1 (Gibbons-Lab/2021_microbiome_course_data): Transport, Outer Membrane Porin (part 2 of 2)
Organism: an organism or community that the file does not name
282 reactions and 12 genes.
The model file names no subsystems; reactions are grouped by the subsystem or pathway that their identifiers have in BiGG, VMH, KEGG or MetaCyc, so a group may be only a fragment of its pathway.

141. Glycerol-2-phosphate transport via diffusion (extracellular to periplasm)
   Glycerol 2-phosphate [extracellular space] <=> Glycerol 2-phosphate [periplasm]
   Genes: k141_103_25 or k141_137_67 or k141_19_21 or k141_251_20 or k141_6_1
   MetaNetX MNXR100319

142. Glycerol-3-phosphate transport via diffusion (extracellular to periplasm)
   Glycerol 3-phosphate [extracellular space] <=> Glycerol 3-phosphate [periplasm]
   Genes: k141_103_25 or k141_137_67 or k141_19_21 or k141_251_20 or k141_6_1
   Rhea 34967, 34968; MetaNetX MNXR100308

143. D-glycerate transport via diffusion (extracellular to periplasm)
   (R)-Glycerate [extracellular space] <=> (R)-Glycerate [periplasm]
   Genes: k141_103_25 or k141_137_67 or k141_19_21 or k141_251_20 or k141_6_1
   MetaNetX MNXR100323

144. Glycolate transport via diffusion (extracellular to periplasm)
   Glycolate [extracellular space] <=> Glycolate [periplasm]
   Genes: k141_103_25 or k141_137_67 or k141_19_21 or k141_251_20 or k141_6_1
   Rhea 29447, 29448; MetaNetX MNXR100333

145. Glycerol transport via diffusion (extracellular to periplasm)
   Glycerol [extracellular space] <=> Glycerol [periplasm]
   Genes: k141_103_25 or k141_137_67 or k141_19_21 or k141_251_20 or k141_6_1
   Rhea 29675, 29676; MetaNetX MNXR100343

146. Glycine transport via diffusion (extracellular to periplasm)
   Glycine [extracellular space] <=> Glycine [periplasm]
   Genes: k141_103_25 or k141_137_67 or k141_19_21 or k141_251_20 or k141_6_1
   MetaNetX MNXR100371

147. GMP transport via diffusion (extracellular to periplasm)
   GMP [extracellular space] <=> GMP [periplasm]
   Genes: k141_103_25 or k141_137_67 or k141_19_21 or k141_251_20 or k141_6_1
   MetaNetX MNXR100386

148. Guanosine transport via diffusion (extracellular to periplasm)
   Guanosine [extracellular space] <=> Guanosine [periplasm]
   Genes: k141_103_25 or k141_137_67 or k141_19_21 or k141_251_20 or k141_6_1
   MetaNetX MNXR100433

149. Glutathione transport via diffusion (extracellular to periplasm)
   Reduced glutathione [extracellular space] <=> Reduced glutathione [periplasm]
   Genes: k141_103_25 or k141_137_67 or k141_19_21 or k141_251_20 or k141_6_1
   MetaNetX MNXR100449

150. GTP transport via diffusion (extracellular to periplasm)
   GTP [extracellular space] <=> GTP [periplasm]
   Genes: k141_103_25 or k141_137_67 or k141_19_21 or k141_251_20 or k141_6_1
   MetaNetX MNXR100462

151. Hydrogen peroxide transport via diffusion (external)
   Hydrogen peroxide [extracellular space] <=> Hydrogen peroxide [periplasm]
   Genes: k141_103_25 or k141_137_67 or k141_19_21 or k141_251_20 or k141_6_1 (can also be spontaneous)
   MetaNetX MNXR98640

152. H2O transport via diffusion (extracellular to periplasm)
   H2O [extracellular space] <=> H2O [periplasm]
   Genes: k141_103_25 or k141_137_67 or k141_19_21 or k141_214_29 or k141_251_20 or k141_261_65 or k141_6_1 (can also be spontaneous)
   Rhea 29667, 29668; MetaNetX MNXR98641

153. H2s transport via diffusion (extracellular to periplasm)
   Hydrogen sulfide [extracellular space] <=> Hydrogen sulfide [periplasm]
   Genes: k141_103_25 or k141_137_67 or k141_19_21 or k141_251_20 or k141_6_1
   MetaNetX MNXR100494

154. Hydrogen transport via diffusion (extracellular to periplasm)
   Hydrogen [extracellular space] <=> Hydrogen [periplasm]
   Genes: k141_103_25 or k141_137_67 or k141_19_21 or k141_251_20 or k141_6_1 or (k141_103_96 and k141_214_14)
   MetaNetX MNXR100495

155. 3-hydroxycinnamic acid transport via diffusion (extracellular to periplasm)
   3-hydroxycinnamic acid [extracellular space] <=> 3-hydroxycinnamic acid [periplasm]
   Genes: k141_103_25 or k141_137_67 or k141_19_21 or k141_251_20 or k141_6_1
   MetaNetX MNXR100571

156. Mercury (Hg+2) transport via diffusion (extracellular to periplasm)
   Mercury charged 2 [extracellular space] <=> Mercury charged 2 [periplasm]
   Genes: k141_103_25 or k141_137_67 or k141_19_21 or k141_251_20 or k141_6_1
   Rhea 32815, 32816; MetaNetX MNXR100625

157. L-histidine transport via diffusion (extracellular to periplasm)
   L-Histidine [extracellular space] <=> L-Histidine [periplasm]
   Genes: k141_103_25 or k141_137_67 or k141_19_21 or k141_251_20 or k141_6_1
   MetaNetX MNXR100649

158. L-homoserine transport via diffusion (extracellular to periplasm)
   L-Homoserine [extracellular space] <=> L-Homoserine [periplasm]
   Genes: k141_103_25 or k141_137_67 or k141_19_21 or k141_251_20 or k141_6_1
   MetaNetX MNXR100678

159. 3-(3-hydroxyphenyl)propionate transport via diffusion (extracellular to periplasm)
   3-(3-hydroxy-phenyl)propionate [extracellular space] <=> 3-(3-hydroxy-phenyl)propionate [periplasm]
   Genes: k141_103_25 or k141_137_67 or k141_19_21 or k141_251_20 or k141_6_1
   MetaNetX MNXR100697

160. Hexanoate transport via diffusion (extracellular to periplasm)
   Hexanoate (n-C6:0) [extracellular space] <=> Hexanoate (n-C6:0) [periplasm]
   Genes: k141_103_25 or k141_137_67 or k141_19_21 or k141_251_20 or k141_6_1
   MetaNetX MNXR100750

161. Hypoxanthine transport via diffusion (extracellular to periplasm)
   Hypoxanthine [extracellular space] <=> Hypoxanthine [periplasm]
   Genes: k141_103_25 or k141_137_67 or k141_19_21 or k141_251_20 or k141_6_1
   MetaNetX MNXR100749

162. Proton transport via diffusion (extracellular to periplasm)
   H+ [extracellular space] <=> H+ [periplasm]
   Genes: k141_103_25 or k141_137_67 or k141_19_21 or k141_251_20 or k141_6_1
   Rhea 34979, 34980; MetaNetX MNXR100765

163. Citrate transport via diffusion extracellular to periplasm
   Isocitrate [extracellular space] <=> Isocitrate [periplasm]
   Genes: k141_103_25 or k141_19_21 or k141_251_20 or k141_6_1
   MetaNetX MNXR100788

164. L-idonate transport via diffusion (extracellular to periplasm)
   L-Idonate [extracellular space] <=> L-Idonate [periplasm]
   Genes: k141_103_25 or k141_137_67 or k141_19_21 or k141_251_20 or k141_6_1
   MetaNetX MNXR100804

165. L-isoleucine transport via diffusion (extracellular to periplasm)
   L-Isoleucine [extracellular space] <=> L-Isoleucine [periplasm]
   Genes: k141_103_25 or k141_137_67 or k141_19_21 or k141_251_20 or k141_6_1
   MetaNetX MNXR100824

166. IMP transport via diffusion (extracellular to periplasm)
   IMP [extracellular space] <=> IMP [periplasm]
   Genes: k141_103_25 or k141_137_67 or k141_19_21 or k141_251_20 or k141_6_1
   MetaNetX MNXR100831

167. Indole transport via diffusion (extracellular to periplasm)
   Indole [extracellular space] <=> Indole [periplasm]
   Genes: k141_103_25 or k141_137_67 or k141_19_21 or k141_251_20 or k141_6_1
   MetaNetX MNXR100836

168. Inositol transport via diffusion (extracellular to periplasm)
   Myo-Inositol [extracellular space] <=> Myo-Inositol [periplasm]
   Genes: k141_103_25 or k141_137_67 or k141_19_21 or k141_251_20 or k141_6_1
   Rhea 32867, 32868; MetaNetX MNXR100848

169. Isethionate transport via diffusion (extracellular to periplasm)
   Isethionic acid [extracellular space] <=> Isethionic acid [periplasm]
   Genes: k141_103_25 or k141_137_67 or k141_19_21 or k141_251_20 or k141_6_1
   MetaNetX MNXR100881

170. Potassium transport via diffusion (extracellular to periplasm)
   Potassium [extracellular space] <=> Potassium [periplasm]
   Genes: k141_103_25 or k141_137_67 or k141_19_21 or k141_251_20 or k141_6_1
   Rhea 29463, 29464; MetaNetX MNXR100950

171. L-alanyl-D-glutamate transport via diffusion (extracellular to periplasm)
   L-alanine-D-glutamate [extracellular space] <=> L-alanine-D-glutamate [periplasm]
   Genes: k141_103_25 or k141_19_21 or k141_251_20 or k141_6_1
   Rhea 35127, 35128; MetaNetX MNXR101003

172. L-alanyl-L-glutamate transport via diffusion (extracellular to periplasm)
   L-alanine-L-glutamate [extracellular space] <=> L-alanine-L-glutamate [periplasm]
   Genes: k141_103_25 or k141_19_21 or k141_251_20 or k141_6_1
   Rhea 35135, 35136; MetaNetX MNXR101005

173. Lactose transport via diffusion (extracellular to periplasm)
   Lactose [extracellular space] <=> Lactose [periplasm]
   Genes: k141_103_25 or k141_137_67 or k141_19_21 or k141_251_20 or k141_6_1
   MetaNetX MNXR101027

174. L-leucine transport via diffusion (extracellular to periplasm)
   L-Leucine [extracellular space] <=> L-Leucine [periplasm]
   Genes: k141_103_25 or k141_137_67 or k141_19_21 or k141_251_20 or k141_6_1
   MetaNetX MNXR101057

175. Lipoate transport via diffusion (extracellular to periplasm)
   Lipoate [extracellular space] <=> Lipoate [periplasm]
   Genes: k141_103_25 or k141_19_21 or k141_251_20 or k141_6_1
   Rhea 29755, 29756; MetaNetX MNXR101092

176. L-lysine transport via diffusion (extracellular to periplasm)
   L-Lysine [extracellular space] <=> L-Lysine [periplasm]
   Genes: k141_103_25 or k141_137_67 or k141_19_21 or k141_251_20 or k141_6_1
   MetaNetX MNXR101269

177. L-Lyxose transport via diffusion (extracellular to periplasm)
   L-Lyxose [extracellular space] <=> L-Lyxose [periplasm]
   Genes: k141_103_25 or k141_137_67 or k141_19_21 or k141_251_20 or k141_6_1
   MetaNetX MNXR101272

178. L-lactate transport via diffusion (extracellular to periplasm)
   L-Lactate [extracellular space] <=> L-Lactate [periplasm]
   Genes: k141_103_25 or k141_137_67 or k141_19_21 or k141_251_20 or k141_6_1
   Rhea 34987, 34988; MetaNetX MNXR100999

179. D-Malate transport via diffusion (extracellular to periplasm)
   D-Malate [extracellular space] <=> D-Malate [periplasm]
   Genes: k141_103_25 or k141_137_67 or k141_19_21 or k141_251_20 or k141_6_1
   MetaNetX MNXR101341

180. Malate transport via diffusion (extracellular to periplasm)
   L-Malate [extracellular space] <=> L-Malate [periplasm]
   Genes: k141_103_25 or k141_137_67 or k141_19_21 or k141_251_20 or k141_6_1
   MetaNetX MNXR101367

181. Mannose 6-phosphate transport via diffusion (extracellular to periplasm)
   D-Mannose 6-phosphate [extracellular space] <=> D-Mannose 6-phosphate [periplasm]
   Genes: k141_103_25 or k141_137_67 or k141_19_21 or k141_251_20 or k141_6_1
   MetaNetX MNXR101385

182. 2-O-alpha-mannosyl-D-glycerate transport via diffusion (extracellular to periplasm)
   2(alpha-D-Mannosyl)-D-glycerate [extracellular space] <=> 2(alpha-D-Mannosyl)-D-glycerate [periplasm]
   Genes: k141_103_25 or k141_137_67 or k141_19_21 or k141_251_20 or k141_6_1
   MetaNetX MNXR101395

183. D-mannose transport via diffusion (extracellular to periplasm)
   D-Mannose [extracellular space] <=> D-Mannose [periplasm]
   Genes: k141_103_25 or k141_137_67 or k141_19_21 or k141_251_20 or k141_6_1
   MetaNetX MNXR101402

184. Melibiose transport via diffusion (extracellular to periplasm)
   Melibiose [extracellular space] <=> Melibiose [periplasm]
   Genes: k141_103_25 or k141_137_67 or k141_19_21 or k141_251_20 or k141_6_1
   MetaNetX MNXR138589

185. Methanol transport via diffusion (extracellular to periplasm)
   Methanol [extracellular space] <=> Methanol [periplasm]
   Genes: k141_103_25 or k141_19_21 or k141_251_20 or k141_6_1 (can also be spontaneous)
   Rhea 34871, 34872; MetaNetX MNXR101464

186. D-methionine transport via diffusion (extracellular to periplasm)
   D-Methionine [extracellular space] <=> D-Methionine [periplasm]
   Genes: k141_103_25 or k141_137_67 or k141_19_21 or k141_251_20 or k141_6_1
   Rhea 34911, 34912; MetaNetX MNXR101473

187. L-methionine S-oxide diffusion (extracellular)
   L-Methionine Sulfoxide [extracellular space] <=> L-Methionine Sulfoxide [periplasm]
   Genes: k141_103_25 or k141_137_67 or k141_19_21 or k141_251_20 or k141_6_1
   MetaNetX MNXR101483

188. L-methionine R-oxide diffusion (extracellular)
   L-methionine-R-sulfoxide [extracellular space] <=> L-methionine-R-sulfoxide [periplasm]
   Genes: k141_103_25 or k141_137_67 or k141_19_21 or k141_251_20 or k141_6_1
   MetaNetX MNXR138593

189. L-methionine transport via diffusion (extracellular to periplasm)
   L-Methionine [extracellular space] <=> L-Methionine [periplasm]
   Genes: k141_103_25 or k141_137_67 or k141_19_21 or k141_251_20 or k141_6_1
   MetaNetX MNXR101493

190. Magnesium (Mg+2) transport via diffusion (extracellular to periplasm)
   Magnesium [extracellular space] <=> Magnesium [periplasm]
   Genes: k141_103_25 or k141_137_67 or k141_19_21 or k141_251_20 or k141_6_1
   Rhea 29827, 29828; MetaNetX MNXR101507

191. S-methyl-L-methionine transport via diffusion (extracellular to periplasm)
   S-Methyl-L-methionine [extracellular space] <=> S-Methyl-L-methionine [periplasm]
   Genes: k141_103_25 or k141_137_67 or k141_19_21 or k141_251_20 or k141_6_1
   MetaNetX MNXR101659

192. Mannitol transport via diffusion (extracellular to periplasm)
   D-Mannitol [extracellular space] <=> D-Mannitol [periplasm]
   Genes: k141_103_25 or k141_137_67 or k141_19_21 or k141_251_20 or k141_6_1
   MetaNetX MNXR101678

193. Manganese (Mn+2) transport via diffusion (extracellular to periplasm)
   Manganese [extracellular space] <=> Manganese [periplasm]
   Genes: k141_103_25 or k141_137_67 or k141_19_21 or k141_251_20 or k141_6_1
   Rhea 28699, 28700; MetaNetX MNXR101670

194. Molybdate transport via diffusion (extracellular to periplasm)
   Molybdate [extracellular space] <=> Molybdate [periplasm]
   Genes: k141_103_25 or k141_137_67 or k141_19_21 or k141_251_20 or k141_6_1
   Rhea 34907, 34908; MetaNetX MNXR101690

195. Methanesulfonate transport via diffusion (extracellular to periplasm)
   Methanesulfonate [extracellular space] <=> Methanesulfonate [periplasm]
   Genes: k141_103_25 or k141_137_67 or k141_19_21 or k141_251_20 or k141_6_1
   MetaNetX MNXR101742

196. Nitrious oxide transport via diffusion (extracellular to periplasm)
   Nitrous oxide [extracellular space] <=> Nitrous oxide [periplasm]
   Genes: k141_103_25 or k141_137_67 or k141_19_21 or k141_251_20 or k141_6_1
   MetaNetX MNXR101797

197. Nicotinic acid transport via diffusion (extracellular to periplasm)
   Nicotinate [extracellular space] <=> Nicotinate [periplasm]
   Genes: k141_103_25 or k141_137_67 or k141_19_21 or k141_251_20 or k141_6_1
   MetaNetX MNXR101808

198. Sodium transport via diffusion (extracellular to periplasm)
   Sodium [extracellular space] <=> Sodium [periplasm]
   Genes: k141_103_25 or k141_137_67 or k141_19_21 or k141_251_20 or k141_6_1
   Rhea 34963, 34964; MetaNetX MNXR101804

199. Ammonia transport via diffusion (extracellular to periplasm)
   Ammonium [extracellular space] <=> Ammonium [periplasm]
   Genes: k141_103_25 or k141_137_67 or k141_19_21 or k141_251_20 or k141_6_1 (can also be spontaneous)
   Rhea 28747, 28748; MetaNetX MNXR101950

200. Nickel transport via diffusion (extracellular to periplasm)
   Nickel [extracellular space] <=> Nickel [periplasm]
   Genes: k141_103_25 or k141_137_67 or k141_19_21 or k141_251_20 or k141_6_1
   Rhea 29831, 29832; MetaNetX MNXR101958

201. NMN transport via diffusion (extracellular to periplasm)
   NMN [extracellular space] <=> NMN [periplasm]
   Genes: k141_103_25 or k141_137_67 or k141_19_21 or k141_251_20 or k141_6_1
   Rhea 28482, 28483; MetaNetX MNXR101972

202. Nitrite transport via diffusion (extracellular to periplasm)
   Nitrite [extracellular space] <=> Nitrite [periplasm]
   Genes: k141_103_25 or k141_137_67 or k141_19_21 or k141_251_20 or k141_6_1
   Rhea 28983, 28984; MetaNetX MNXR101912

203. Nitrate transport via diffusion (extracellular to periplasm)
   Nitrate [extracellular space] <=> Nitrate [periplasm]
   Genes: k141_103_25 or k141_137_67 or k141_19_21 or k141_251_20 or k141_6_1
   Rhea 34923, 34924; MetaNetX MNXR101992

204. Nitric oxide transport via diffusion (extracellular to periplasm)
   Nitric oxide [extracellular space] <=> Nitric oxide [periplasm]
   Genes: k141_103_25 or k141_137_67 or k141_19_21 or k141_251_20 or k141_6_1
   MetaNetX MNXR101998

205. Superoxide anion transport via diffusion (extracellular to periplasm)
   Superoxide anion [extracellular space] <=> Superoxide anion [periplasm]
   Genes: k141_103_25 or k141_137_67 or k141_19_21 or k141_251_20 or k141_6_1
   MetaNetX MNXR102089

206. Oxygen transport via diffusion (extracellular to periplasm)
   O2 [extracellular space] <=> O2 [periplasm]
   Genes: k141_103_25 or k141_137_67 or k141_19_21 or k141_251_20 or k141_6_1 (can also be spontaneous)
   MetaNetX MNXR102090

207. Oxaloacetate transport via diffusion extracellular to periplasm, EC 5.3.2.2
   Oxaloacetate [extracellular space] <=> Oxaloacetate [periplasm]
   Genes: k141_103_25 or k141_19_21 or k141_251_20 or k141_6_1
   MetaNetX MNXR102100

208. Octanoate transport via diffusion (extracellular to periplasm)
   Octanoate (n-C8:0) [extracellular space] <=> Octanoate (n-C8:0) [periplasm]
   Genes: k141_103_25 or k141_137_67 or k141_19_21 or k141_251_20 or k141_6_1
   Rhea 29759, 29760; MetaNetX MNXR99126

209. Ornithine transport via diffusion (extracellular to periplasm)
   Ornithine [extracellular space] <=> Ornithine [periplasm]
   Genes: k141_103_25 or k141_137_67 or k141_19_21 or k141_251_20 or k141_6_1
   MetaNetX MNXR102223

210. Orotate transport via diffusion (extracellular to periplasm)
   Orotate [extracellular space] <=> Orotate [periplasm]
   Genes: k141_103_25 or k141_137_67 or k141_19_21 or k141_251_20 or k141_6_1
   MetaNetX MNXR102230

211. Phenethylacetaldehyde transport via diffusion (extracellular to periplasm)
   Phenylacetaldehyde [extracellular space] <=> Phenylacetaldehyde [periplasm]
   Genes: k141_103_25 or k141_137_67 or k141_19_21 or k141_251_20 or k141_6_1
   MetaNetX MNXR102312

212. Phenethylamine transport via diffusion (extracellular to periplasm)
   Phenethylamine [extracellular space] <=> Phenethylamine [periplasm]
   Genes: k141_103_25 or k141_137_67 or k141_19_21 or k141_251_20 or k141_6_1
   Rhea 29743, 29744; MetaNetX MNXR102462

213. Phosphoenolpyruvate transport via diffusion extracellular to periplasm
   Phosphoenolpyruvate [extracellular space] <=> Phosphoenolpyruvate [periplasm]
   Genes: k141_103_25 or k141_19_21 or k141_251_20 or k141_6_1
   MetaNetX MNXR102494

214. L-phenylalanine transport via diffusion (extracellular to periplasm)
   L-Phenylalanine [extracellular space] <=> L-Phenylalanine [periplasm]
   Genes: k141_103_25 or k141_137_67 or k141_19_21 or k141_251_20 or k141_6_1
   Rhea 27950, 27951; MetaNetX MNXR102637

215. Phosphate transport via diffusion (extracellular to periplasm)
   Phosphate [extracellular space] <=> Phosphate [periplasm]
   Genes: k141_103_25 or k141_137_67 or k141_19_21 or k141_251_20 or k141_6_1
   Rhea 32823, 32824; MetaNetX MNXR102871

216. Pantothenate transport via diffusion (extracellular to periplasm)
   (R)-Pantothenate [extracellular space] <=> (R)-Pantothenate [periplasm]
   Genes: k141_103_25 or k141_137_67 or k141_19_21 or k141_251_20 or k141_6_1
   Rhea 34975, 34976; MetaNetX MNXR103051

217. Propanal transport via diffusion (extracellular to periplasm)
   Propanal [extracellular space] <=> Propanal [periplasm]
   Genes: k141_103_25 or k141_137_67 or k141_19_21 or k141_251_20 or k141_6_1
   MetaNetX MNXR103071

218. Propionate transport via diffusion
   Propionate (n-C3:0) [extracellular space] <=> Propionate (n-C3:0) [periplasm]
   Genes: k141_103_25 or k141_137_67 or k141_19_21 or k141_251_20 or k141_6_1
   MetaNetX MNXR103094

219. 3-phenylpropionate transport via diffusion (extracellular to periplasm)
   Phenylpropanoate [extracellular space] <=> Phenylpropanoate [periplasm]
   Genes: k141_103_25 or k141_137_67 or k141_19_21 or k141_251_20 or k141_6_1
   Rhea 29747, 29748; MetaNetX MNXR103136

220. Phosphonate transport via diffusion (extracellular to periplasm)
   Phosphonate [extracellular space] <=> Phosphonate [periplasm]
   Genes: k141_103_25 or k141_137_67 or k141_19_21 or k141_251_20 or k141_6_1
   MetaNetX MNXR103151

221. L-Prolinylglycine transport via diffusion (extracellular to periplasm)
   L-Prolinylglycine [extracellular space] <=> L-Prolinylglycine [periplasm]
   Genes: k141_103_25 or k141_137_67 or k141_19_21 or k141_251_20 or k141_6_1
   MetaNetX MNXR103191

222. L-proline transport via diffusion (extracellular to periplasm)
   L-Proline [extracellular space] <=> L-Proline [periplasm]
   Genes: k141_103_25 or k141_137_67 or k141_19_21 or k141_251_20 or k141_6_1
   MetaNetX MNXR103213

223. Phospho-L-serine transport via diffusion (extracellular to periplasm)
   O-Phospho-L-serine [extracellular space] <=> O-Phospho-L-serine [periplasm]
   Genes: k141_103_25 or k141_137_67 or k141_19_21 or k141_251_20 or k141_6_1
   MetaNetX MNXR103246

224. Pseudouridine transport via diffusion (extracellular to periplasm)
   Pseudouridine [extracellular space] <=> Pseudouridine [periplasm]
   Genes: k141_103_25 or k141_19_21 or k141_251_20 or k141_6_1

225. Putrescine transport via diffusion (extracellular to periplasm)
   Putrescine [extracellular space] <=> Putrescine [periplasm]
   Genes: k141_103_25 or k141_137_67 or k141_19_21 or k141_251_20 or k141_6_1
   MetaNetX MNXR103339

226. Pyridoxamine transport via diffusion (extracellular)
   Pyridoxamine [extracellular space] <=> Pyridoxamine [periplasm]
   Genes: k141_103_25 or k141_19_21 or k141_251_20 or k141_6_1
   Rhea 28466, 28467; MetaNetX MNXR103358

227. Pyridoxine transport via diffusion (extracellular)
   Pyridoxine [extracellular space] <=> Pyridoxine [periplasm]
   Genes: k141_103_25 or k141_19_21 or k141_251_20 or k141_6_1
   Rhea 28470, 28471; MetaNetX MNXR103364

228. Pyridoxal transport via diffusion (extracellular)
   Pyridoxal [extracellular space] <=> Pyridoxal [periplasm]
   Genes: k141_103_25 or k141_19_21 or k141_251_20 or k141_6_1
   Rhea 28462, 28463; MetaNetX MNXR103370

229. Pyruvate transport via diffusion (extracellular to periplasm)
   Pyruvate [extracellular space] <=> Pyruvate [periplasm]
   Genes: k141_103_25 or k141_137_67 or k141_19_21 or k141_251_20 or k141_6_1
   MetaNetX MNXR103384

230. Quinate transport via diffusion (extracellular to periplasm)
   Quinate [extracellular space] <=> Quinate [periplasm]
   Genes: k141_103_25 or k141_19_21 or k141_251_20 or k141_6_1
   Rhea 35195, 35196; MetaNetX MNXR103397

231. Ribose 5-phosphate transport via diffusion (extracellular to periplasm)
   Alpha-D-Ribose 5-phosphate [extracellular space] <=> Alpha-D-Ribose 5-phosphate [periplasm]
   Genes: k141_103_25 or k141_137_67 or k141_19_21 or k141_251_20 or k141_6_1
   MetaNetX MNXR103411

232. Raffinose transport transport via diffusion extracellular to periplasm
   Raffinose [extracellular space] <=> Raffinose [periplasm]
   Genes: k141_103_25 or k141_19_21 or k141_251_20 or k141_6_1
   MetaNetX MNXR103418

233. Ribose transport via diffusion (extracellular to periplasm)
   D-Ribose [extracellular space] <=> D-Ribose [periplasm]
   Genes: k141_103_25 or k141_137_67 or k141_19_21 or k141_251_20 or k141_6_1
   MetaNetX MNXR104036

234. L-rhamnose transport via diffusion (extracellular to periplasm)
   L-Rhamnose [extracellular space] <=> L-Rhamnose [periplasm]
   Genes: k141_103_25 or k141_137_67 or k141_19_21 or k141_251_20 or k141_6_1
   Rhea 34995, 34996; MetaNetX MNXR104042

235. D-sorbitol transport via diffusion (extracellular to periplasm)
   D-Sorbitol [extracellular space] <=> D-Sorbitol [periplasm]
   Genes: k141_103_25 or k141_137_67 or k141_19_21 or k141_251_20 or k141_6_1
   MetaNetX MNXR104288

236. Selenate transport via diffusion (extracellular to periplasm)
   Selenate [extracellular space] <=> Selenate [periplasm]
   Genes: k141_103_25 or k141_19_21 or k141_251_20 or k141_6_1
   Rhea 34887, 34888; MetaNetX MNXR104327

237. L-serine transport via diffusion (extracellular to periplasm)
   L-Serine [extracellular space] <=> L-Serine [periplasm]
   Genes: k141_103_25 or k141_137_67 or k141_19_21 or k141_251_20 or k141_6_1
   Rhea 35031, 35032; MetaNetX MNXR104354

238. Shikimate transport via diffusion (extracellular to periplasm)
   Shikimate [extracellular space] <=> Shikimate [periplasm]
   Genes: k141_103_25 or k141_137_67 or k141_19_21 or k141_251_20 or k141_6_1
   MetaNetX MNXR104394

239. Selenite transport via diffusion (extracellular to periplasm)
   Selenite [extracellular space] <=> Selenite [periplasm]
   Genes: k141_103_25 or k141_19_21 or k141_251_20 or k141_6_1
   Rhea 34891, 34892; MetaNetX MNXR104325

240. Sulfite transport via diffusion (extracellular to periplasm)
   Sulfite [extracellular space] <=> Sulfite [periplasm]
   Genes: k141_103_25 or k141_137_67 or k141_19_21 or k141_251_20 or k141_6_1
   MetaNetX MNXR104460

241. Sulfate transport via diffusion (extracellular to periplasm)
   Sulfate [extracellular space] <=> Sulfate [periplasm]
   Genes: k141_103_25 or k141_137_67 or k141_19_21 or k141_251_20 or k141_6_1
   Rhea 34983, 34984; MetaNetX MNXR104469

242. Spermidine transport via diffusion (extracellular to periplasm)
   Spermidine [extracellular space] <=> Spermidine [periplasm]
   Genes: k141_103_25 or k141_137_67 or k141_19_21 or k141_251_20 or k141_6_1
   Rhea 35039, 35040; MetaNetX MNXR104495

243. Succinate transport via diffusion (extracellular to periplasm)
   Succinate [extracellular space] <=> Succinate [periplasm]
   Genes: k141_103_25 or k141_137_67 or k141_19_21 or k141_251_20 or k141_6_1
   MetaNetX MNXR104619

244. Sucrose transport transport via diffusion (extracellular to periplasm)
   Sucrose [extracellular space] <=> Sucrose [periplasm]
   Genes: k141_103_25 or k141_19_21 or k141_251_20 or k141_6_1
   MetaNetX MNXR104641

245. Sucrose transport via permease
   Sucrose [periplasm] => Sucrose [cytosol]
   Genes: k141_97_2
   MetaNetX MNXR104641

246. Sulfoaceate transport via diffusion (extracellular to periplasm)
   Sulfoacetate [extracellular space] <=> Sulfoacetate [periplasm]
   Genes: k141_103_25 or k141_137_67 or k141_19_21 or k141_251_20 or k141_6_1
   MetaNetX MNXR104646

247. D Tagatose transport via diffusion extracellular to periplasm
   D-Tagatose [extracellular space] <=> D-Tagatose [periplasm]
   Genes: k141_103_25 or k141_19_21 or k141_251_20 or k141_6_1
   MetaNetX MNXR104707

248. D-tartrate transport via diffusion (extracellular to periplasm)
   D-tartrate [extracellular space] <=> D-tartrate [periplasm]
   Genes: k141_103_25 or k141_19_21 or k141_251_20 or k141_6_1
   Rhea 35199, 35200; MetaNetX MNXR104722

249. Tartrate transport via diffusion (extracellular to periplasm)
   L-tartrate [extracellular space] <=> L-tartrate [periplasm]
   Genes: k141_103_25 or k141_137_67 or k141_19_21 or k141_251_20 or k141_6_1
   MetaNetX MNXR104724

250. Taurine transport via diffusion (extracellular to periplasm)
   Taurine [extracellular space] <=> Taurine [periplasm]
   Genes: k141_103_25 or k141_137_67 or k141_19_21 or k141_251_20 or k141_6_1
   MetaNetX MNXR104733

251. Thiocyanate transport via diffusion (extracellular to periplasm)
   Thiocyanate [extracellular space] <=> Thiocyanate [periplasm]
   Genes: k141_103_25 or k141_137_67 or k141_19_21 or k141_251_20 or k141_6_1
   MetaNetX MNXR104749

252. Tetrathionate transport via diffusion extracellular to periplasm
   Tetrathionate [extracellular space] <=> Tetrathionate [periplasm]
   Genes: k141_103_25 or k141_19_21 or k141_251_20 or k141_6_1
   MetaNetX MNXR104796

253. Thymidine transport via diffusion (extracellular to periplasm)
   Thymidine [extracellular space] <=> Thymidine [periplasm]
   Genes: k141_103_25 or k141_137_67 or k141_19_21 or k141_251_20 or k141_6_1
   MetaNetX MNXR104821

254. Thiamine transport via diffusion (extracellular to periplasm)
   Thiamin [extracellular space] <=> Thiamin [periplasm]
   Genes: k141_103_25 or k141_137_67 or k141_19_21 or k141_251_20 or k141_6_1
   MetaNetX MNXR131128

255. Phospho-L-threonine transport via diffusion (extracellular to periplasm)
   L-Threonine O-3-phosphate [extracellular space] <=> L-Threonine O-3-phosphate [periplasm]
   Genes: k141_103_25 or k141_137_67 or k141_19_21 or k141_251_20 or k141_6_1
   MetaNetX MNXR104845

256. L-threonine transport via diffusion (extracellular to periplasm)
   L-Threonine [extracellular space] <=> L-Threonine [periplasm]
   Genes: k141_103_25 or k141_137_67 or k141_19_21 or k141_251_20 or k141_6_1
   Rhea 35019, 35020; MetaNetX MNXR104852

257. Thymine transport via diffusion (extracellular to periplasm)
   Thymine [extracellular space] <=> Thymine [periplasm]
   Genes: k141_103_25 or k141_137_67 or k141_19_21 or k141_251_20 or k141_6_1
   MetaNetX MNXR104853

258. Trimethylamine N-oxide transport via diffusion (extracellular to periplasm)
   Trimethylamine N-oxide [extracellular space] <=> Trimethylamine N-oxide [periplasm]
   Genes: k141_103_25 or k141_137_67 or k141_19_21 or k141_251_20 or k141_6_1
   MetaNetX MNXR104882

259. Trimethylamine transport via diffusion (extracellular to periplasm)
   Trimethylamine [extracellular space] <=> Trimethylamine [periplasm]
   Genes: k141_103_25 or k141_137_67 or k141_19_21 or k141_251_20 or k141_6_1
   MetaNetX MNXR104884

260. Trehalose transport via diffusion (extracellular to periplasm)
   Trehalose [extracellular space] <=> Trehalose [periplasm]
   Genes: k141_103_25 or k141_137_67 or k141_19_21 or k141_251_20 or k141_6_1
   Rhea 17629, 17630; MetaNetX MNXR104933

261. L-tryptophan transport via diffusion (extracellular to periplasm)
   L-Tryptophan [extracellular space] <=> L-Tryptophan [periplasm]
   Genes: k141_103_25 or k141_137_67 or k141_19_21 or k141_251_20 or k141_6_1
   MetaNetX MNXR104949

262. Thiosulfate transport via diffusion (extracellular to periplasm)
   Thiosulfate [extracellular space] <=> Thiosulfate [periplasm]
   Genes: k141_103_25 or k141_137_67 or k141_19_21 or k141_251_20 or k141_6_1
   Rhea 32807, 32808; MetaNetX MNXR104966

263. Tetracycline transport via diffusion (extracellular to periplasm)
   Tetracycline [extracellular space] <=> Tetracycline [periplasm]
   Genes: k141_103_25 or k141_19_21 or k141_251_20 or k141_6_1
   Rhea 35239, 35240; MetaNetX MNXR104976

264. Tyramine transport via diffusion (extracellular to periplasm)
   Tyramine [extracellular space] <=> Tyramine [periplasm]
   Genes: k141_103_25 or k141_137_67 or k141_19_21 or k141_251_20 or k141_6_1
   MetaNetX MNXR104985

265. Phopho-L-tyrosine transport via diffusion (extracellular to periplasm)
   Phosphotyrosine [extracellular space] <=> Phosphotyrosine [periplasm]
   Genes: k141_103_25 or k141_137_67 or k141_19_21 or k141_251_20 or k141_6_1
   MetaNetX MNXR104999

266. L-tyrosine transport via diffusion (extracellular to periplasm)
   L-Tyrosine [extracellular space] <=> L-Tyrosine [periplasm]
   Genes: k141_103_25 or k141_137_67 or k141_19_21 or k141_251_20 or k141_6_1
   MetaNetX MNXR105002

267. UDP-N-acetyl-D-glucosamine transport via diffusion (extracellular to periplasm)
   UDP-N-acetyl-D-glucosamine [extracellular space] <=> UDP-N-acetyl-D-glucosamine [periplasm]
   Genes: k141_103_25 or k141_137_67 or k141_19_21 or k141_251_20 or k141_6_1
   MetaNetX MNXR105021

268. UDP-N-acetyl-D-galactosamine transport via diffusion (extracellular to periplasm)
   UDP-N-acetyl-D-galactosamine [extracellular space] <=> UDP-N-acetyl-D-galactosamine [periplasm]
   Genes: k141_103_25 or k141_137_67 or k141_19_21 or k141_251_20 or k141_6_1
   MetaNetX MNXR105046

269. UDPgalactose transport via diffusion (extracellular to periplasm)
   UDPgalactose [extracellular space] <=> UDPgalactose [periplasm]
   Genes: k141_103_25 or k141_137_67 or k141_19_21 or k141_251_20 or k141_6_1
   MetaNetX MNXR105061

270. UDP-D-glucuronate transport via diffusion (extracellular to periplasm)
   UDP-D-glucuronate [extracellular space] <=> UDP-D-glucuronate [periplasm]
   Genes: k141_103_25 or k141_137_67 or k141_19_21 or k141_251_20 or k141_6_1
   MetaNetX MNXR105066

271. UDPglucose transport via diffusion (extracellular to periplasm)
   UDPglucose [extracellular space] <=> UDPglucose [periplasm]
   Genes: k141_103_25 or k141_137_67 or k141_19_21 or k141_251_20 or k141_6_1
   MetaNetX MNXR143086

272. UMP transport via diffusion (extracellular to periplasm)
   UMP [extracellular space] <=> UMP [periplasm]
   Genes: k141_103_25 or k141_137_67 or k141_19_21 or k141_251_20 or k141_6_1
   Rhea 27926, 27927; MetaNetX MNXR105127

273. Uric acid transport
   Urate [extracellular space] <=> Urate [periplasm]
   Genes: k141_103_25 or k141_19_21 or k141_251_20 or k141_6_1

274. Uracil transport via diffusion (extracellular to periplasm)
   Uracil [extracellular space] <=> Uracil [periplasm]
   Genes: k141_103_25 or k141_137_67 or k141_19_21 or k141_251_20 or k141_6_1
   Rhea 27318, 27319; MetaNetX MNXR105147

275. Urea transport via diffusion (extracellular to periplasm)
   Urea [extracellular space] <=> Urea [periplasm]
   Genes: k141_103_25 or k141_137_67 or k141_19_21 or k141_251_20 or k141_6_1
   Rhea 32799, 32800; MetaNetX MNXR105156

276. L-valine transport via diffusion (extracellular to periplasm)
   L-Valine [extracellular space] <=> L-Valine [periplasm]
   Genes: k141_103_25 or k141_137_67 or k141_19_21 or k141_251_20 or k141_6_1
   Rhea 29703, 29704; MetaNetX MNXR105190

277. Xanthine transport via diffusion (extracellular to periplasm)
   Xanthine [extracellular space] <=> Xanthine [periplasm]
   Genes: k141_103_25 or k141_137_67 or k141_19_21 or k141_251_20 or k141_6_1
   MetaNetX MNXR105226

278. XMP transport via diffusion (extracellular to periplasm)
   Xanthosine 5'-phosphate [extracellular space] <=> Xanthosine 5'-phosphate [periplasm]
   Genes: k141_103_25 or k141_137_67 or k141_19_21 or k141_251_20 or k141_6_1
   MetaNetX MNXR105231

279. Xanthosine transport via diffusion (extracellular to periplasm)
   Xanthosine [extracellular space] <=> Xanthosine [periplasm]
   Genes: k141_103_25 or k141_137_67 or k141_19_21 or k141_251_20 or k141_6_1
   MetaNetX MNXR105247

280. L-xylulose transport via diffusion (extracellular to periplasm)
   L-Xylulose [extracellular space] <=> L-Xylulose [periplasm]
   Genes: k141_103_25 or k141_137_67 or k141_19_21 or k141_251_20 or k141_6_1
   MetaNetX MNXR138931

281. D-xylose transport via diffusion (extracellular to periplasm)
   D-Xylose [extracellular space] <=> D-Xylose [periplasm]
   Genes: k141_103_25 or k141_137_67 or k141_19_21 or k141_251_20 or k141_6_1
   MetaNetX MNXR105270

282. Zinc (Zn+2) transport via diffusion (extracellular to periplasm)
   Zinc [extracellular space] <=> Zinc [periplasm]
   Genes: k141_103_25 or k141_137_67 or k141_19_21 or k141_251_20 or k141_6_1
   Rhea 29351, 29352; MetaNetX MNXR105280